# Cardiolipin Biosynthesis CL(12:0/18:1(11Z)/18:1(11Z)/24:1(9Z)) (PW007967)

Organism: Saccharomyces cerevisiae S288C
Source: YMDB

## Proteins
Probable 1-acyl-sn-glycerol-3-phosphate acyltransferase (SLC1, YDL052C, P33333); Glycerol-3-phosphate O-acyltransferase 1 (GPT1, YBL011W, P32784); Glycerol-3-phosphate O-acyltransferase 2 (GPT2, YKR067W, P36148); Lysophospholipid acyltransferase (ALE1, YOR175C, Q08548); CDP-diacylglycerol--glycerol-3-phosphate 3-phosphatidyltransferase (PGS1, YCL004W, P25578); Phosphatidate cytidylyltransferase (CDS1, YBR029C, P38221); Cardiolipin synthase (CRD1, YDL142C, Q07560); Lipase 5 (TGL5, YOR081C, Q12043); Lipase 4 (TGL4, YKR089C, P36165); Phosphatidylglycerophosphatase GEP4, mitochondrial (GEP4, YHR100C, P38812); Taz1p (N1NWI7); Cld1p (N1P9W4); Mitochondrial distribution and morphology protein 35 (MDM35, YKL053C-A, O60200); Mitochondrial distribution and morphology protein 10 (MDM10, YAL010C, P18409); Maintenance of mitochondrial morphology protein 1 (MMM1, YLL006W, P41800); Mitochondrial distribution and morphology protein 34 (MDM34, YGL219C, P53083); Phosphatidate cytidylyltransferase, mitochondrial (TAM41, YGR046W, P53230); Protein UPS1, mitochondrial (UPS1, YLR193C, Q05776); Lysophosphatidic acid:oleoyl-CoA acyltransferase 1 (LOA1, YPR139C, Q06508); Mitochondrial distribution and morphology protein 12 (MDM12, YOL009C, Q92328)

## Metabolites
Coenzyme A; Glycerol 3-phosphate; Pyrophosphate; LPA(16:0/0:0); Cytidine triphosphate; Palmityl-CoA; Dihydroxyacetone phosphate; Cytidine monophosphate; NADPH; NADP; hexadec-2-enoyl-CoA; palmitoyl-CoA; hydron; water; phosphate; PA(16:0/16:1(9Z)); CL(12:0/18:1(11Z)/18:1(11Z)/24:1(9Z)); 1-MLCL(0:0/16:0/16:0/16:0); 2-MLCL(16:0/16:0/16:0/0:0); CDP-DG(12:0/18:1(11Z)); CDP-DG(18:1(11Z)/24:1(9Z)); PA(12:0/18:1(11Z)); PGP(12:0/18:1(11Z)); PG(12:0/18:1(11Z)); Glycerone phosphate

## Reactions of these enzymes among the pathway's metabolites
1. PA(12:0/18:1(11Z)) + Hydrogen Ion + Cytidine triphosphate => Pyrophosphate + CDP-DG(12:0/18:1(11Z)); enzyme: Phosphatidate cytidylyltransferase (CDS1), Phosphatidate cytidylyltransferase, mitochondrial (TAM41)
2. CDP-DG(12:0/18:1(11Z)) + Glycerol 3-phosphate => PGP(12:0/18:1(11Z)) + Hydrogen Ion + Cytidine monophosphate; enzyme: CDP-diacylglycerol--glycerol-3-phosphate 3-phosphatidyltransferase (PGS1)
3. PGP(12:0/18:1(11Z)) + Water => Phosphate + PG(12:0/18:1(11Z)); enzyme: Phosphatidylglycerophosphatase GEP4, mitochondrial (GEP4)
4. PG(12:0/18:1(11Z)) + CDP-DG(18:1(11Z)/24:1(9Z)) => Cytidine monophosphate + Hydrogen Ion + CL(12:0/18:1(11Z)/18:1(11Z)/24:1(9Z)); enzyme: Cardiolipin synthase (CRD1)
5. CL(12:0/18:1(11Z)/18:1(11Z)/24:1(9Z)) => 1-MLCL(0:0/16:0/16:0/16:0); enzyme: Cld1p (N1P9W4)
6. 2-MLCL(16:0/16:0/16:0/0:0) => CL(12:0/18:1(11Z)/18:1(11Z)/24:1(9Z)); enzyme: Taz1p (N1NWI7)